Path2Models BMID000000142753: Chloroalkane and chloroalkene degradation
Organism: Bdellovibrio exovorus JSS
4 reactions and 2 genes.
The model assigns no subsystems; reactions are grouped by the KEGG pathway of their KEGG reaction, so a group may be only a fragment of its pathway. Arrows are two-way because the pipeline did not curate directions.

1. trans-1,3-Dichloropropene chlorohydrolase (MNXR16045_i), EC 3.8.1.5
   H2O + (E)-1,3-dichloropropene <=> H(+) + Cl(-) + 3-chloroprop-2-en-1-ol  (intracellular)
   Genes: A11Q_23

2. Chloroacetic acid halidohydrolase (MNXR9912_i), EC 3.8.1.10, 3.8.1.2, 3.8.1.3, 3.8.1.9
   H(+) + glycolate + Cl(-) <=> chloroacetate + H2O  (intracellular)
   Genes: A11Q_1138

3. cis-1,3-Dichloropropene chlorohydrolase (MNXR16046_i), EC 3.8.1.5
   H2O + (Z)-1,3-dichloropropene <=> H(+) + Cl(-) + cis-3-chloroprop-2-en-1-ol  (intracellular)
   Genes: A11Q_23

4. 1,2-Dichloroethane halidohydrolase (MNXR9958_i), EC 3.8.1.5
   H2O + 1,2-dichloroethane <=> H(+) + 2-chloroethanol + Cl(-)  (intracellular)
   Genes: A11Q_23